A KEGG organism pathway
Organism: Shewanella sp. JNE2 (Prokaryotes > Bacteria > other Gammaproteobacteria > Shewanella)
The steps and any description are KEGG's general ones. This genome's genes are matched to them by orthology.

Reactions:
- 1-Hydroxymethylnaphthalene => 1-Naphthaldehyde. 1-Hydroxymethylnaphthalene + NAD+ <=> 1-Naphthaldehyde + NADH + H+ (R06917, EC 1.1.1.1). Catalysed by S-(hydroxymethyl)glutathione dehydrogenase / alcohol dehydrogenase: MZ182_10880; acetaldehyde dehydrogenase / alcohol dehydrogenase: adhE (MZ182_09055); alcohol dehydrogenase: yiaY (MZ182_05940).
- (2-Naphthyl)methanol => 2-Naphthaldehyde. (2-Naphthyl)methanol + NAD+ <=> 2-Naphthaldehyde + NADH + H+ (R06927, EC 1.1.1.1). Catalysed by S-(hydroxymethyl)glutathione dehydrogenase / alcohol dehydrogenase: MZ182_10880; acetaldehyde dehydrogenase / alcohol dehydrogenase: adhE; alcohol dehydrogenase: yiaY.

This pathway is Naphthalene degradation - Shewanella sp. JNE2.
KEGG pathway shej00626
Class: Metabolism > Xenobiotics biodegradation and metabolism
